Pathway: Pentose and glucuronate interconversions - Thalassotalea sp. PS06
KEGG pathway thap00040
Organism: Thalassotalea sp. PS06 (Prokaryotes > Bacteria > other Gammaproteobacteria > Thalassotalea)
Genes are placed on KEGG's reference pathway by orthology. The organism may not use every step.
Class: Metabolism > Carbohydrate metabolism

[Reactions]
  UDP-glucose <=> UDP-glucuronate. UDP-glucose + H2O + 2 NAD+ <=> UDP-glucuronate + 2 NADH + 2 H+ (R00286, EC 1.1.1.22). Catalysed by UDPglucose 6-dehydrogenase: FNC98_11645, FNC98_11870.
  D-Glucose 1-phosphate => UDP-glucose. UTP + D-Glucose 1-phosphate <=> Diphosphate + UDP-glucose (R00289, EC 2.7.7.9). Catalysed by UTP--glucose-1-phosphate uridylyltransferase: galU (FNC98_10720).
  4-Deoxy-L-threo-hex-4-enopyranuronate <=> 5-Dehydro-4-deoxy-D-glucuronate (R13196, EC 4.2.99.25). Catalysed by unsaturated pyranuronate lyase: FNC98_12720.
  D-Ribulose 5-phosphate <=> D-Xylulose 5-phosphate (R01529, EC 5.1.3.1). Catalysed by ribulose-phosphate 3-epimerase: FNC98_01210.

[Other genes on the map]
  FNC98_13685: hypothetical protein
